starch degradation I in an organism or community that the file does not name
Subsystem of filtered-Reactions.tbl (DriesClose/Validation-PaRMMoSaHN), a genome-scale metabolic model of an organism or community that the file does not name. It holds 9 reactions and 2 genes.

- H2O + Sucrose => D-Glucose + D-Fructose in the cytosol. sucrose glucohydrolase (EC 3.2.1.26, 3.2.1.48), encoded by MAHDIM_03940 or MAHDIM_04270. KEGG R00801, R06087; MetaNetX MNXR104638.
- H2O + Amylotriose => Maltose + D-Glucose in the cytosol. Maltodextrin glucosidase (maltotriose) (EC 3.2.1.20), encoded by MAHDIM_04270. MetaNetX MNXR101619.
- H2O + Maltose => 2 D-Glucose in the cytosol. maltose glucohydrolase (EC 3.2.1.20), encoded by MAHDIM_04270. KEGG R00028; MetaNetX MNXR101350.
- 5 H2O + Dextrin => 6 D-Glucose in the cytosol. Maltodextrin glucosidase (dextrin) (EC 3.2.1.20), encoded by MAHDIM_04270.
- H2O + alpha-Maltose => 2 ALPHA-D-GLUCOSE in the cytosol. maltose glucohydrolase (EC 3.2.1.20), encoded by MAHDIM_04270.
- H2O + beta-Maltose => 2 ALPHA-D-GLUCOSE in the cytosol. maltose glucohydrolase (EC 3.2.1.20), encoded by MAHDIM_04270.
- H2O + Sucrose => beta-D-Glucose + D-Fructose in the cytosol. sucrose glucohydrolase (EC 3.2.1.20), encoded by MAHDIM_04270.
- H2O + Sucrose => D-Fructose + ALPHA-D-GLUCOSE in the cytosol. sucrose glucohydrolase (EC 3.2.1.20), encoded by MAHDIM_04270.
- 3 H2O + Maltodextrin => 4 D-Glucose in the cytosol. maltodextrin glucosidase (EC 3.2.1.20), encoded by MAHDIM_04270.